recon2 (ImNotaGit/MTA): Lysine metabolism
Organism: Homo sapiens
25 reactions and 42 genes.

- H+ + 3-Hydroxy-N6,N6,N6-trimethyl-L-lysine => Glycine + 4-trimethylammoniobutanal in the mitochondrion. glycine hydroxymethyltransferase, mitochondrial (EC 2.1.2.1), encoded by SHMT2. PMID 627563. MM-according to Hulse et. al (1978)
- S-Adenosyl-L-methionine + Peptidyl-L-lysine => S-Adenosyl-L-homocysteine + Histone N6-methyl-L-lysine in the nucleus. histone-lysine N-methyltransferase, nuclear (EC 2.1.1.43), encoded by (SETD7) or (KMT2C) or (SUV39H2) or (EHMT2) or (SETDB1) or (DOT1L) or (SETDB2) or (SUV39H1) or (EHMT2) or (EHMT1) or (KMT2C) or (KMT5A). PMID 14765126. MM. siRNA knockdown in cell line - inhibited function; mainly function in heterochromatic regions
- S-Adenosyl-L-methionine + Histone N6-methyl-L-lysine => S-Adenosyl-L-homocysteine + Protein N6,N6-dimethyl-L-lysine in the nucleus. histone-lysine N-methyltransferase, nuclear (EC 2.1.1.43), encoded by (KMT5A) or (KMT2C) or (SETDB2) or (SETD7) or (SETDB1) or (DOT1L) or (EHMT2) or (SUV39H1) or (EHMT2) or (SUV39H2) or (KMT2C) or (EHMT1). PMID 14765126. MM. siRNA knockdown in cell line - inhibited function; mainly function in heterochromatic regions
- S-Adenosyl-L-methionine + Protein N6,N6-dimethyl-L-lysine => S-Adenosyl-L-homocysteine + Protein N6,N6,N6-trimethyl-L-lysine in the nucleus. histone-lysine N-methyltransferase, nuclear (EC 2.1.1.43), encoded by (KMT5A) or (KMT2C) or (SETDB2) or (SETD7) or (SETDB1) or (DOT1L) or (EHMT2) or (SUV39H1) or (EHMT2) or (SUV39H2) or (KMT2C) or (EHMT1). PMID 14765126. MM. siRNA knockdown in cell line - inhibited function; mainly function in heterochromatic regions
- O2 + H2O + L-lysinium(1+) => Hydrogen peroxide + Ammonium + 6-amino-2-oxohexanoic acid in the peroxisome. L-lysine oxidase, peroxisomal (EC 1.4.3.14), no gene assigned. PMID 10485319, 10772957, 6811962.
- 6-amino-2-oxohexanoic acid => 1-piperideine-2-carboxylate + H2O in the peroxisome. PPD2CSPp, no gene assigned. PMID 10485319, 10772957. spontaneous cyclization reaction  MM
- 1-piperideine-2-carboxylate + H+ + NADH => L-pipecolic acid + NAD+ in the peroxisome. delta1-piperideine-2-carboxylate reductase, perixosomal (EC 1.5.1.1, 1.5.1.21), no gene assigned. PMID 10485319, 10772957.
- L-pipecolic acid + O2 => H+ + Hydrogen peroxide + 1-piperideine-6-carboxylate in the peroxisome. L-pipecolate oxidase, peroxisomal (EC 1.5.3.7), encoded by PIPOX. PMID 10772957.
- H2O + Protein N6,N6,N6-trimethyl-L-lysine => peptide sans lysine + N6,N6,N6-Trimethyl-L-lysine in the endoplasmic reticulum. protein lysine peptidase (endoplasmic reticulum), encoded by (SPCS3) and (SPCS1) and (SEC11C) and (SPCS2) and (SEC11A). Closed in the default model.
- H+ + NADPH + 2-Oxoglutarate + L-lysinium(1+) => H2O + NADP+ + L-saccharopinate(1-) in the mitochondrion. saccharopine dehydrogenase (NADP, L-lysine forming), mitochondrial (EC 1.5.1.8), encoded by AASS. PMID 10775527.
- H2O + NADP+ + L-saccharopinate(1-) => H+ + NADPH + L-glutamate(1-) + L-allysine in the mitochondrion. saccharopine dehydrogenase (NAD, L-glutamate forming), mitochondrial (EC 1.5.1.10), encoded by AASS. PMID 10775527.
- H2O + NAD+ + L-allysine => 2 H+ + L-2-aminoadipate(1-) + NADH in the mitochondrion. L-aminoadipate-semialdehyde dehydrogenase (NADH), mitochondrial (EC 1.2.1.31), no gene assigned. PMID 15865210. MM. Found under reaction synonym name: 2-aminoadipic 6-semialdehyde dehydrogenase; Evidence was from mouse with identification of good human ortholog for U26 in the mouse that catalyzes this reaction.  There was NOT evidence here specific to mitochondria, though.  (Nathan Price)
- 2-Oxoglutarate + L-2-aminoadipate(1-) <=> 2-oxoadipate(2-) + L-glutamate(1-) in the mitochondrion. L-2-Aminoadipate:2-oxoglutarate aminotransferase Lysine biosynthesis / Lysine degradation EC:2.6.1.39, encoded by (AA278423.1) or (ACO1) or (ACO2). PMID 8087205.
- 2-oxoadipate(2-) + CoA + NAD+ => CO2 + glutaryl-CoA(5-) + NADH in the mitochondrion. 2-Oxoadipate:lipoamde 2-oxidoreductase(decarboxylating and acceptor-succinylating) (mitochondria) (EC 2.3.1.61), encoded by (OGDH) and (DLD and PDHX) and (DLST) or (OGDH) and (DLD and PDHX) and (DLST).
- H2O + NAD+ + L-saccharopinate(1-) <=> H+ + NADH + L-glutamate(1-) + L-allysine in the mitochondrion. N6-(L-1,3-Dicarboxypropyl)-L-lysine:NAD+ oxidoreductase; N6-(L-1,3-Dicarboxypropyl)-L-lysine:NAD+ oxidoreductase (L-glutamate-forming) Lysine degradation EC:1.5.1.9, no gene assigned. PMID 235294, 4774398.
- L-lysinium(1+) => Procollagen L-lysine in the cytosol. Virtual reaction/potential definition (EC 3.5.4.15), no gene assigned. PMID 10348987, 14725335. Closed in the default model.
- O2 + 2-Oxoglutarate + Procollagen L-lysine => CO2 + Succinate + erythro-5-hydroxy-L-lysinium(1+) in the cytosol. Procollagen-lysine 1, 2-oxoglutarate 5-dioxygenase (EC 1.14.11.4), encoded by (PLOD2) or (PLOD1) or (PLOD3) or (PLOD2). MM  unbalanced reaction Closed in the default model.
- H2O + H+ + 1-piperideine-6-carboxylate <=> L-allysine in the cytosol. RE1254 (EC 1.14.17.1), no gene assigned. PMID 3443096, 7759508, 9763470.
- H2O + NAD+ + L-allysine => 2 H+ + L-2-aminoadipate(1-) + NADH in the cytosol. L-2-Aminoadipate-6-semialdehyde:NAD+ 6-oxidoreductase Lysine degradation EC:1.2.1.31, encoded by (AA081045.1) or (AI620219.1) or (ALDH1B1) or (ALDH2) or (ALDH3A2) or (ALDH7A1) or (ALDH9A1) or (AU149534.1) or (T83654.1). PMID 2160277.
- L-2-aminoadipate(1-) [cytosol] + 2-Oxoglutarate [mitochondrion] => L-2-aminoadipate(1-) [mitochondrion] + 2-Oxoglutarate [cytosol]. L-2-aminoadipate shuttle (cytosol/mitochondria), encoded by SLC25A21. PMID 11083877. SAB PMID 11083877
- L-2-aminoadipate(1-) + 2-Oxoglutarate <=> 2-oxoadipate(2-) + L-glutamate(1-) in the cytosol. 2-aminoadipate transaminase, irreversible (EC 2.6.1.39), encoded by (AADAT) or (AADAT). PMID 12126930.
- O2 + 2-Oxoglutarate + 4-(trimethylammonio)butanoate => CO2 + L-Carnitine + Succinate in the cytosol. 4-Trimethylammoniobutanoate,2-oxoglutarate:oxygen oxidoreductase (3-hydroxylating) (EC 1.14.11.1), encoded by BBOX1. PMID 9753662.
- O2 + 2-Oxoglutarate + N6,N6,N6-Trimethyl-L-lysine => CO2 + Succinate + 3-Hydroxy-N6,N6,N6-trimethyl-L-lysine in the cytosol. trimethyllysine dioxygenase (EC 1.14.11.8), encoded by TMLHE. PMID 11431483, 11802770, 627563.
- H+ + 3-Hydroxy-N6,N6,N6-trimethyl-L-lysine => Glycine + 4-trimethylammoniobutanal in the cytosol. glycine hydroxymethyltransferase (EC 2.1.2.1), encoded by (SHMT1) or (SHMT1). PMID 627563. MM-accoding to Hulse et. al (1978)
- H2O + NAD+ + 4-trimethylammoniobutanal => 2 H+ + NADH + 4-(trimethylammonio)butanoate in the cytosol. 4-trimethylaminobutyraldehyde dehydrogenase (EC 1.2.1.47), encoded by ALDH9A1. PMID 10702312, 8645224, 8786138.

Genes: SLC25A21, OGDH, DLD, PDHX, DLST, AADAT, BBOX1, SHMT1, SHMT2, PIPOX, SETD7, KMT2C, SUV39H2, EHMT2, SETDB1, DOT1L, SETDB2, SUV39H1, EHMT1, KMT5A, PLOD2, PLOD1, PLOD3, SPCS3, SPCS1, SEC11C, SPCS2, SEC11A, AASS, ALDH9A1, TMLHE, AA278423.1, ACO1, ACO2, AA081045.1, AI620219.1, ALDH1B1, ALDH2, ALDH3A2, ALDH7A1, AU149534.1, T83654.1